SRR9206389.asm1 (Gibbons-Lab/2021_microbiome_course_data): Amino Acid Metabolism
Organism: an organism or community that the file does not name
32 reactions and 23 genes.
The model file names no subsystems; reactions are grouped by the subsystem or pathway that their identifiers have in BiGG, VMH, KEGG or MetaCyc, so a group may be only a fragment of its pathway.

- (S)-2-Acetolactate -> 2-Oxo-3-hydroxyisovalerate in the cytosol. 2-Acetolactate methylmutase, encoded by k141_38_127.
- (R)-2,3-Dihydroxy-3-methylbutanoate + NADP+ <-> 2-Oxo-3-hydroxyisovalerate + H+ + NADPH in the cytosol. (R)-2,3-Dihydroxy-3-methylbutanoate:NADP+ oxidoreductase, encoded by k141_38_127.
- 2 methylbutyraldehyde + H2O + NAD+ <-> 2 methyl butanoic acid + 2 H+ + NADH in the cytosol. 2 methylbutanal dehydrogenase acid forming, no gene assigned.
- (S)-2-Acetolactate + Thiamine diphosphate <-> Hydroxy ethyl Thiamin diphosphate + Pyruvate in the cytosol. Acetolactate synthase (EC 2.2.1.6), encoded by k141_38_123.
- O-Acetyl-L-serine + Reduced thioredoxin + Thiosulfate -> Acetate + L-Cysteine + Sulfite + Oxidized thioredoxin + H+ in the cytosol. O3-Acetyl-L-serine acetate-lyase (adding hydrogen sulfide), encoded by k141_94_39.
- 2-Oxoglutarate + L-Cysteine -> L-Glutamate + Mercaptopyruvate in the cytosol. Aspartate transaminase, encoded by k141_66_169.
- L-Alanine + H2O + NAD+ -> H+ + NADH + Ammonium + Pyruvate in the cytosol. L-alanine dehydrogenase (EC 1.4.1.1), encoded by k141_33_48. Rhea 18405, 18406; KEGG R00396; MetaNetX MNXR95687.
- 4-Phospho-L-aspartate + NADPH + H+ <-> L-Aspartate 4-semialdehyde + NADP+ + Phosphate in the cytosol. Aspartate-semialdehyde dehydrogenase, encoded by k141_66_36.
- L-Aspartate 4-semialdehyde + H+ + NADPH + Putrescine -> Carboxyspermidine + H2O + NADP+ in the cytosol. Carboxyspermidine dehydrogenase (EC 1.5.1.43), encoded by k141_33_269. Rhea 34111, 34112; KEGG R09079; MetaNetX MNXR96936.
- Carboxyspermidine + H+ -> CO2 + Spermidine in the cytosol. Carboxynorspermidine decarboxylase (EC 4.1.1.96), encoded by k141_35_47. Rhea 34095, 34096; KEGG R09081; MetaNetX MNXR96935.
- 2 ATP + L-Glutamine + H2O + Bicarbonate -> 2 ADP + Carbamoyl phosphate + L-Glutamate + 2 H+ + Phosphate in the cytosol. Carbamoyl-phosphate synthase (glutamine-hydrolysing), encoded by k141_52_63 and k141_52_64.
- O-Acetyl-L-serine + L-Homocysteine -> Acetate + L-Cystathionine + H+ in the cytosol. Cystathionine gamma-lyase, encoded by k141_33_128.
- D-Erythrose 4-phosphate + H2O + Phosphoenolpyruvate -> 2-Dehydro-3-deoxy-D-arabino-heptonate 7-phosphate + Phosphate in the cytosol. 3-deoxy-D-arabino-heptulosonate 7-phosphate synthetase, encoded by k141_34_30.
- Acetyl-CoA + 2-Oxoglutarate + H2O + 2 H+ -> CoA + 2 Hydroxybutane 1 2 4 tricarboxylate C7H7O7 in the cytosol. Homocitrate synthase, encoded by k141_53_2 or k141_53_6. MetaNetX MNXR100572.
- 3-Carboxy-2-hydroxy-4-methylpentanoate + NAD+ -> (2S)-2-isopropyl-3-oxosuccinate + H+ + NADH in the cytosol. 3-isopropylmalate dehydrogenase, encoded by k141_53_7.
- (2S)-2-isopropyl-3-oxosuccinate + H+ -> 4-Methyl-2-oxopentanoate + CO2 in the cytosol. (2S)-2-isopropyl-3-oxosuccinate decarboxylation (spontaneous), no gene assigned.
- L-Arogenate + Oxaloacetate <-> L-Aspartate + Prephenate + H+ in the cytosol. L-Aspartate 2-oxoglutarate aminotransferase, encoded by k141_35_78.
- L-Aspartate + ATP + L-Citrulline -> AMP + N(omega)-(L-Arginino)succinate + Diphosphate + H+ in the cytosol. Argininosuccinate synthase, reversible, encoded by k141_66_110.
- LL-2,6-Diaminoheptanedioate + 2-Oxoglutarate -> L-Glutamate + H2O + H+ + 2,3,4,5-Tetrahydrodipicolinate in the cytosol. LL-diaminopimelate aminotransferase (EC 2.6.1.83), encoded by k141_52_73. Rhea 23988, 23989; KEGG R07613; MetaNetX MNXR97144.
- L-Histidinol + NAD+ -> H+ + L-Histidinal + NADH in the cytosol. L-Histidinol NAD oxidoreductase, encoded by k141_67_233.
- H2O + L-Histidinal + NAD+ -> 2 H+ + L-Histidine + NADH in the cytosol. L-Histidinal NAD oxidoreductase, encoded by k141_67_233.
- H2O + 1-(5-Phosphoribosyl)-ATP -> Diphosphate + 1-(5-Phosphoribosyl)-AMP + H+ in the cytosol. Phosphoribosyl-ATP pyrophosphatase, encoded by k141_67_110.
- 2-Methylbutanoyl-CoA + Phosphate -> 2 methylbutanoyl p + CoA in the cytosol. 2 oxobutanoyl coa phosphotransacetylation, encoded by k141_66_69.
- 2 methylbutanoyl p + ADP -> 2 methyl butanoic acid + ATP in the cytosol. 2 methylbutanoyl p acyl kinase, encoded by k141_66_70.
- Isovaleryl-CoA + Phosphate -> CoA + Isovaleryl phosphate in the cytosol. Isovaleryl coa phosphotransacetylation, encoded by k141_66_69.
- ADP + Isovaleryl phosphate -> 3 methylbutanoic acid + ATP in the cytosol. Isovaleryl p acyl kinase, encoded by k141_66_70.
- Isobutyryl-CoA + Phosphate -> CoA + Isobutyryl phosphate in the cytosol. Isobutyryl phosphotransacetylase, encoded by k141_66_69.
- ADP + Isobutyryl phosphate -> 2 methylpropanoic acid + ATP in the cytosol. Isobutyryl p acyl kinase, encoded by k141_66_70.
- 2 methylpropanoic acid [cytosol] + H+ [cytosol] <-> 2 methylpropanoic acid [extracellular space] + H+ [extracellular space]. 2 methylpropanoic acid transport H symport, no gene assigned.
- H2O + L-Threonine O-3-phosphate <-> Phosphate + L-Threonine in the cytosol. Phospho-threonine phosphatase, no gene assigned.
- ATP + Shikimate -> ADP + Shikimate 5-phosphate + H+ in the cytosol. Shikimate kinase, encoded by k141_40_2.
- L-Homoserine + O-Phospho-L-serine -> O-Phospho-L-homoserine + L-Serine in the cytosol. Phosphoserine:homoserine phosphotransferase, no gene assigned. MetaNetX MNXR104599.